One subsystem of AGORA2 Escherichia coli O104 H4 str 2009EL 2071, a genome-scale metabolic model of Escherichia coli O104 H4 str 2009EL 2071, version 2.01: 6 reactions and 2 genes.

1. 7-alpha-hydroxysteroid dehydrogenase
   Cholate + NAD+ <=> 3alpha,12alpha-Dihydroxy-7-oxo-5beta-cholanate + H+ + NADH  (cytosol)

2. 7-alpha hydroxysteroid dehydrogenase, NAD+ dependent, cholate specific, periplasmatic
   Cholate [periplasm] + NAD+ [cytosol] <=> 3alpha,12alpha-Dihydroxy-7-oxo-5beta-cholanate [periplasm] + H+ [cytosol] + NADH [cytosol]

3. 7-alpha hydroxysteroid dehydrogenase, NAD+ dependent, chenodeoxycholate specific, periplasmatic
   chenodeoxycholate [periplasm] + NAD+ [cytosol] <=> 7-Dehydrochenodeoxycholate [periplasm] + H+ [cytosol] + NADH [cytosol]

4. Glycodeoxycholate hydrolysis by bile salt hydrolase (EC 3.5.1.24), periplasmatic
   Glycodeoxycholic Acid + H2O => deoxycholic acid + Glycine + H+  (periplasm)

5. rxn03289
   3alpha,7alpha,12alpha,24-Tetrahydroxy-5beta-cholestanoyl-CoA + NAD+ <=> 3alpha,7alpha,12alpha-trihydroxy-24-oxo-5beta-cholestan-26-oyl-CoA(4-) + H+ + NADH  (cytosol)
   Genes: O3O_RS08050 or O3O_RS26080

6. Taurodeoxycholate hydrolysis by bile salt hydrolase (EC 3.5.1.24), periplasmatic
   H2O + Taurodeoxycholic acid => deoxycholic acid + Taurine  (periplasm)

Genes: O3O_RS08050, O3O_RS26080

Subsystem: Bile acid metabolism